Organism: Bos taurus
Category: Metabolite Pathway / Metabolic
Propagated by homology from SMP0026867

Description:
A triglyceride (TG, triacylglycerol, TAG, or triacylglyceride) is an ester derived from glycerol and three fatty acids. Triglycerides are the main constituents of body fat in humans and other animals, as well as vegetable fat. They are also present in the blood to enable the bidirectional transference of adipose fat and blood glucose from the liver, and are a major component of human skin oils. (Wikipedia) De novo biosynthesis of triglycerides is also known as the phosphatidic acid pathway, and it is mainly associated with the liver and adipose tissue. All membrane-localized enzymes are coloured dark green in the image. First, dihydroxyacetone phosphate (or glycerone phosphate) from glycolysis is used by the cytosolic enzyme glycerol-3-phosphate dehydrogenase [NAD(+)] to synthesize sn-glycerol 3-phosphate. Second, the mitochondrial outer membrane enzyme glycerol-3-phosphate acyltransferase esterifies an acyl-group to the sn-1 position of sn-glycerol 3-phosphate to form 1-acyl-sn-glycerol 3-phosphate (lysophosphatidic acid or LPA). The next three steps are localized to the endoplasmic reticulum membrane. The enzyme 1-acyl-sn-glycerol-3-phosphate acyltransferase converts LPA into phosphatidic acid (1,2-diacyl-sn-glycerol 3-phosphate) by esterifying an acyl-group to the sn-2 position of the glycerol backbone. Next, magnesium-dependent phosphatidate phosphatase catalyzes the conversion of phosphatidic acid into diacylglycerol. Last, the enzyme diacylglycerol O-acyltransferase synthesizes triacylglycerol from diacylglycerol and a fatty acyl-CoA.

Reactions among these elements:
1. Dihydroxyacetone phosphate + NADH => Glycerol 3-phosphate + NAD; catalyst: Glycerol-3-phosphate dehydrogenase [NAD(+)], cytoplasmic (GPD1)
2. Decanoyl-CoA + Glycerol 3-phosphate => Coenzyme A + LysoPA(10:0/0:0); catalyst: Glycerol-3-phosphate acyltransferase (GNPAT), glycerol-3-phosphate acyltransferase
3. LysoPA(10:0/0:0) + Tridecanoyl-CoA => Coenzyme A + PA(10:0/13:0); catalyst: 1-Acyl-sn-glycerol-3-phosphate acyltransferase (AGPAT1)
4. PA(10:0/13:0) + Water => DG(10:0/13:0/0:0) + Phosphate; catalyst: Phosphatidate phosphatase
5. DG(10:0/13:0/0:0) + Stearoyl-CoA => TG(10:0/13:0/18:0) + Coenzyme A; catalyst: Diacylglycerol O-acyltransferase

Proteins:
Glycerol-3-phosphate dehydrogenase [NAD(+)], cytoplasmic (GPD1, Q5EA88)

Metabolites:
Coenzyme A; Decanoyl-CoA; DG(10:0/13:0/0:0); Dihydroxyacetone phosphate; Glycerol 3-phosphate; Hydrogen Ion; LysoPA(10:0/0:0); NAD; NADH; PA(10:0/13:0); Phosphate; Stearoyl-CoA; TG(10:0/13:0/18:0); Tridecanoyl-CoA; Water

References:
PMID 16305752, PMID 16276094, PMID 11860120, PMID 19393038, PMID 11827942, PMID 12077321

Pathway: De Novo Triacylglycerol Biosynthesis TG(10:0/13:0/18:0) (SMP0158682)